Biotin metabolism - Salmonella enterica subsp. enterica serovar Dublin
KEGG pathway sed00780
Organism: Salmonella enterica subsp. enterica serovar Dublin (Prokaryotes > Bacteria > Enterobacteria > Salmonella)
Derived from the reference map by orthology, which does not show that the pathway is active here.
Class: Metabolism > Metabolism of cofactors and vitamins

[Pimeloyl-ACP biosynthesis, BioC-BioH pathway, malonyl-ACP => pimeloyl-ACP (module M00572, complete in this genome)]
1. Malonyl-[acyl-carrier protein] => Malonyl-[acp] methyl ester. S-Adenosyl-L-methionine + Malonyl-[acyl-carrier protein] <=> S-Adenosyl-L-homocysteine + Malonyl-[acp] methyl ester (R09543, EC 2.1.1.197). Catalysed by malonyl-CoA O-methyltransferase: bioC (SeD_A0891).
2. Malonyl-[acp] methyl ester => 3-Ketoglutaryl-[acp] methyl ester. Malonyl-[acp] methyl ester + Malonyl-[acyl-carrier protein] <=> 3-Ketoglutaryl-[acp] methyl ester + CO2 + Acyl-carrier protein (R10115, EC 2.3.1.179, 2.3.1.41). Catalysed by 3-oxoacyl-[acyl-carrier-protein] synthase I: SeD_A2731; 3-oxoacyl-[acyl-carrier-protein] synthase II: fabF (SeD_A2172).
3. 3-Ketoglutaryl-[acp] methyl ester => 3-Hydroxyglutaryl-[acp] methyl ester. 3-Ketoglutaryl-[acp] methyl ester + NADPH + H+ <=> 3-Hydroxyglutaryl-[acp] methyl ester + NADP+ (R10116, EC 1.1.1.100). Catalysed by 3-oxoacyl-[acyl-carrier protein] reductase: fabG (SeD_A2174).
4. 3-Hydroxyglutaryl-[acp] methyl ester => Enoylglutaryl-[acp] methyl ester. 3-Hydroxyglutaryl-[acp] methyl ester <=> Enoylglutaryl-[acp] methyl ester + H2O (R10117, EC 4.2.1.59). Catalysed by 3-hydroxyacyl-[acyl-carrier-protein] dehydratase: fabZ (SeD_A0249).
5. Enoylglutaryl-[acp] methyl ester => Glutaryl-[acp] methyl ester. Enoylglutaryl-[acp] methyl ester + NADPH + H+ <=> Glutaryl-[acp] methyl ester + NADP+ (R10118, EC 1.3.1.10). Catalysed by enoyl-[acyl-carrier protein] reductase I: fabI (SeD_A1632).
6. Glutaryl-[acp] methyl ester => 3-Ketopimeloyl-[acp] methyl ester. Glutaryl-[acp] methyl ester + Malonyl-[acyl-carrier protein] <=> 3-Ketopimeloyl-[acp] methyl ester + CO2 + Acyl-carrier protein (R10119, EC 2.3.1.179, 2.3.1.41). Catalysed by 3-oxoacyl-[acyl-carrier-protein] synthase I: SeD_A2731; 3-oxoacyl-[acyl-carrier-protein] synthase II: fabF.
7. 3-Ketopimeloyl-[acp] methyl ester => 3-Hydroxypimeloyl-[acp] methyl ester. 3-Ketopimeloyl-[acp] methyl ester + NADPH + H+ <=> 3-Hydroxypimeloyl-[acp] methyl ester + NADP+ (R10120, EC 1.1.1.100). Catalysed by 3-oxoacyl-[acyl-carrier protein] reductase: fabG.
8. 3-Hydroxypimeloyl-[acp] methyl ester => Enoylpimeloyl-[acp] methyl ester. 3-Hydroxypimeloyl-[acp] methyl ester <=> Enoylpimeloyl-[acp] methyl ester + H2O (R10121, EC 4.2.1.59). Catalysed by 3-hydroxyacyl-[acyl-carrier-protein] dehydratase: fabZ.
9. Enoylpimeloyl-[acp] methyl ester => Pimeloyl-[acyl-carrier protein] methyl ester. Enoylpimeloyl-[acp] methyl ester + NADPH + H+ <=> Pimeloyl-[acyl-carrier protein] methyl ester + NADP+ (R10122, EC 1.3.1.10). Catalysed by enoyl-[acyl-carrier protein] reductase I: fabI.
10. Pimeloyl-[acyl-carrier protein] methyl ester => Pimeloyl-[acyl-carrier protein]. Pimeloyl-[acyl-carrier protein] methyl ester + H2O <=> Pimeloyl-[acyl-carrier protein] + Methanol (R09725, EC 3.1.1.85). Catalysed by pimeloyl-[acyl-carrier protein] methyl ester esterase: SeD_A3879.

[Biotin biosynthesis, pimeloyl-ACP/CoA => biotin (module M00123, complete in this genome)]
1. Pimeloyl-[acyl-carrier protein] => 8-Amino-7-oxononanoate. Pimeloyl-[acyl-carrier protein] + L-Alanine <=> 8-Amino-7-oxononanoate + Acyl-carrier protein + CO2 (R10124, EC 2.3.1.47). Catalysed by 8-amino-7-oxononanoate synthase: bioF (SeD_A0890).
2. New starting compound: Pimeloyl-CoA => 8-Amino-7-oxononanoate. Pimeloyl-CoA + L-Alanine <=> 8-Amino-7-oxononanoate + CoA + CO2 (R03210, EC 2.3.1.47). Catalysed by 8-amino-7-oxononanoate synthase: bioF.
3. 8-Amino-7-oxononanoate => 7,8-Diaminononanoate. S-Adenosyl-L-methionine + 8-Amino-7-oxononanoate <=> S-Adenosyl-4-methylthio-2-oxobutanoate + 7,8-Diaminononanoate (R03231, EC 2.6.1.62). Catalysed by adenosylmethionine---8-amino-7-oxononanoate aminotransferase: bioA (SeD_A0888).
4. 7,8-Diaminononanoate => Dethiobiotin. ATP + 7,8-Diaminononanoate + CO2 <=> ADP + Orthophosphate + Dethiobiotin (R03182, EC 6.3.3.3). Catalysed by dethiobiotin synthetase: bioD (SeD_A0892), bioD2 (SeD_A1850).
5. Dethiobiotin => Biotin. Dethiobiotin + Sulfur donor + 2 S-Adenosyl-L-methionine + 2 e- + 2 H+ <=> Biotin + 2 L-Methionine + 2 5'-Deoxyadenosine (R01078, EC 2.8.1.6). Catalysed by biotin synthase: bioB (SeD_A0889).

[Further reactions]
8-Amino-7-(carboxyamino)nonanoate => Dethiobiotin. 8-Amino-7-(carboxyamino)nonanoate + ATP <=> Dethiobiotin + ADP + Orthophosphate (R12934, EC 6.3.3.3). Catalysed by dethiobiotin synthetase: bioD, bioD2.
Biotin => Biotinyl-5'-AMP. ATP + Biotin <=> Diphosphate + Biotinyl-5'-AMP (R01074, EC 6.3.4.15). Catalysed by BirA family transcriptional regulator, biotin operon repressor / biotin---[acetyl-CoA-carboxylase] ligase: SeD_A4546.
Biotinyl-5'-AMP => Holo-[carboxylase]. Biotinyl-5'-AMP + Apo-[carboxylase] <=> AMP + Holo-[carboxylase] (R05145, EC 6.3.4.15). Catalysed by BirA family transcriptional regulator, biotin operon repressor / biotin---[acetyl-CoA-carboxylase] ligase: SeD_A4546.
Biotin sulfoxide => Biotin. Biotin sulfoxide + NADPH + H+ <=> Biotin + NADP+ + H2O (R10127, EC 1.-.-.-). Catalysed by biotin/methionine sulfoxide reductase: SeD_A4027.

[Modules complete in this genome]
Biotin biosynthesis, pimeloyl-ACP/CoA => biotin (M00123)
Pimeloyl-ACP biosynthesis, BioC-BioH pathway, malonyl-ACP => pimeloyl-ACP (M00572)
